Riboflavin metabolism in an organism or community that the file does not name
Subsystem of SRR9220211.asm1 (Gibbons-Lab/2021_microbiome_course_data), a genome-scale metabolic model of an organism or community that the file does not name. It holds 3 reactions and 4 genes.
The model file names no subsystems; reactions are grouped by the subsystem or pathway that their identifiers have in BiGG, VMH, KEGG or MetaCyc, so a group may be only a fragment of its pathway.

reaction | equation | compartment | EC | gene rule | PMID
ACP1_FMN: Acid phosphatase (FMN) | FMN C17H19N4O9P + H2O => Phosphate + Riboflavin C17H20N4O6 | cytosol | 3.1.3.102, 3.1.3.2 | k141_244_3 or k141_321_15 or k141_854_72 | -
GTPCII: GTP cyclohydrolase II | GTP + 3 H2O => 2 5 Diamino 6 hydroxy 4 5 phosphoribosylamino pyrimidine + Formate + 2 H+ + Diphosphate | cytosol | - | - | -
DHPPDA: Diaminohydroxyphosphoribosylaminopyrimidine deaminase | 2 5 Diamino 6 hydroxy 4 5 phosphoribosylamino pyrimidine + H2O + H+ => 5-Amino-6-(5'-phosphoribosylamino)uracil + Ammonium | cytosol | - | k141_237_44 | -

Genes: k141_244_3, k141_321_15, k141_854_72, k141_237_44